One subsystem of Path2Models BMID000000142349, a genome-scale metabolic model of Eubacterium siraeum 70/3: 10 reactions and 7 genes.
The model assigns no subsystems; reactions are grouped by the KEGG pathway of their KEGG reaction, so a group may be only a fragment of its pathway. Arrows are two-way because the pipeline did not curate directions.

- Thiamin triphosphate + ADP ⇌ ATP + Thiamine diphosphate in the intracellular. ATP:thiamine-diphosphate phosphotransferase (EC 2.7.4.15, 2.7.6.2), encoded by EUS_09720. KEGG R00616.
- H(+) + AMP + Thiamine diphosphate ⇌ ATP + Thiamine in the intracellular. ATP:thiamine diphosphotransferase (EC 2.7.6.2), encoded by EUS_09720. KEGG R00619.
- Thiamin triphosphate + H2O ⇌ H(+) + Thiamine diphosphate + phosphate in the intracellular. Thiamin-triphosphate phosphohydrolase (EC 3.6.1.28), encoded by EUS_09720. KEGG R00618.
- L-cysteine zwitterion + [Enzyme]-cysteine ⇌ L-alanine zwitterion + [Enzyme]-S-sulfanylcysteine in the intracellular. L-cysteine:[ThiI] sulfurtransferase (EC 2.8.1.7), encoded by EUS_20160. KEGG R07460.
- [Enzyme]-S-sulfanylcysteine + C15813 ⇌ C15814 in the intracellular. R07461, encoded by EUS_00460. KEGG R07461.
- H(+) + ADP + 4-methyl-5-(2-phosphonatooxyethyl)thiazole(2-) ⇌ ATP + 5-(2-hydroxyethyl)-4-methylthiazole in the intracellular. ATP:4-methyl-5-(2-hydroxyethyl)-thiazole 2-phosphotransferase (EC 2.7.1.50), encoded by EUS_24310. KEGG R04448.
- 2-Methyl-4-amino-5-hydroxymethylpyrimidine diphosphate + ADP ⇌ ATP + 4-amino-2-methyl-5-phosphonatomethylpyrimidine(2-) in the intracellular. ATP:4-amino-2-methyl-5-phosphomethylpyrimidine phosphotransferase (EC 2.7.4.7), encoded by EUS_16680. KEGG R04509.
- H(+) + ADP + 4-amino-2-methyl-5-phosphonatomethylpyrimidine(2-) ⇌ ATP + 4-amino-5-hydroxymethyl-2-methylpyrimidine in the intracellular. ATP:4-amino-5-hydroxymethyl-2-methylpyrimidine 5-phosphotransferase (EC 2.7.1.49), encoded by EUS_16680. KEGG R03471.
- H(+) + 2-Methyl-4-amino-5-hydroxymethylpyrimidine diphosphate + 4-methyl-5-(2-phosphonatooxyethyl)thiazole(2-) ⇌ diphosphate(3-) + thiamine(1+) monophosphate(2-) in the intracellular. 2-methyl-4-amino-5-hydroxymethylpyrimidine-diphosphate:4-methyl-5-(2-phosphoethyl)-thiazole 2-methyl-4-aminopyridine-5-methenyltransferase (EC 2.5.1.3), encoded by EUS_16690. KEGG R03223.
- H(+) + pyruvate + D-glyceraldehyde 3-phosphate ⇌ CO(2) + 1-deoxy-D-xylulose 5-phosphate(2-) in the intracellular. 1-Deoxy-D-xylulose-5-phosphate pyruvate-lyase (carboxylating) (EC 2.2.1.7), encoded by EUS_06460. KEGG R05636.

Subsystem: Thiamine metabolism